Biosynthesis of cofactors - Edwardsiella anguillarum (part 2 of 2)
KEGG pathway ete01240
Organism: Edwardsiella anguillarum (Prokaryotes > Bacteria > Enterobacteria > Edwardsiella)
Genes are placed on KEGG's reference pathway by orthology. The organism may not use every step.

[De novo pyrimidine biosynthesis, glutamine (+ PRPP) => UMP (module M00051, complete in this genome)]
5) Orotate + 5-Phospho-alpha-D-ribose 1-diphosphate => Orotidine 5'-phosphate. Orotidine 5'-phosphate + Diphosphate <=> Orotate + 5-Phospho-alpha-D-ribose 1-diphosphate (R01870, EC 2.4.2.10). Catalysed by orotate phosphoribosyltransferase: pyrE (ETEE_1821).
6) Orotidine 5'-phosphate => UMP. Orotidine 5'-phosphate <=> UMP + CO2 (R00965, EC 4.1.1.23). Catalysed by orotidine-5'-phosphate decarboxylase: pyrF (ETEE_0073).

[Pyrimidine ribonucleotide biosynthesis, UMP => UDP/UTP,CDP/CTP (module M00052, complete in this genome)]
1) UMP <=> UDP. ATP + UMP <=> ADP + UDP (R00158, EC 2.7.4.22). Catalysed by uridylate kinase: pyrH (ETEE_2500).
2) UDP <=> UTP. ATP + UDP <=> ADP + UTP (R00156, EC 2.7.4.6). Catalysed by nucleoside-diphosphate kinase: ndk (ETEE_1025).
3) UTP => CTP. ATP + UTP + Ammonia <=> ADP + Orthophosphate + CTP (R00571, EC 6.3.4.2). Catalysed by CTP synthase: pyrG (ETEE_0816). Alternatively: ATP + UTP + L-Glutamine + H2O <=> ADP + Orthophosphate + CTP + L-Glutamate (R00573, EC 6.3.4.2). Catalysed by CTP synthase: pyrG.
4) CTP <=> CDP. ATP + CDP <=> ADP + CTP (R00570, EC 2.7.4.6). Catalysed by nucleoside-diphosphate kinase: ndk.

[Pantothenate biosynthesis, valine/L-aspartate => pantothenate (module M00119, complete in this genome)]
1) L-Valine <=> 3-Methyl-2-oxobutanoic acid. L-Valine + 2-Oxoglutarate <=> 3-Methyl-2-oxobutanoic acid + L-Glutamate (R01214, EC 2.6.1.42). Catalysed by branched-chain amino acid aminotransferase: ilvE (ETEE_1850).
2) 3-Methyl-2-oxobutanoic acid => 2-Dehydropantoate. 5,10-Methylenetetrahydrofolate + 3-Methyl-2-oxobutanoic acid + H2O <=> Tetrahydrofolate + 2-Dehydropantoate (R01226, EC 2.1.2.11). Catalysed by 3-methyl-2-oxobutanoate hydroxymethyltransferase: panB (ETEE_2453).
3) 2-Dehydropantoate => (R)-Pantoate. (R)-Pantoate + NADP+ <=> 2-Dehydropantoate + NADPH + H+ (R02472, EC 1.1.1.169). Catalysed by 2-dehydropantoate 2-reductase: panE (ETEE_2927).
4) New starting compound: L-Aspartate => beta-Alanine. L-Aspartate <=> beta-Alanine + CO2 (R00489, EC 4.1.1.11). Catalysed by aspartate 1-decarboxylase: panD (ETEE_2451).
5) (R)-Pantoate + beta-Alanine => Pantothenate. ATP + (R)-Pantoate + beta-Alanine <=> AMP + Diphosphate + Pantothenate (R02473, EC 6.3.2.1). Catalysed by pantoate--beta-alanine ligase: panC (ETEE_2452).

[Coenzyme A biosynthesis, pantothenate => CoA (module M00120, complete in this genome)]
1) Pantothenate => D-4'-Phosphopantothenate. ATP + Pantothenate <=> ADP + D-4'-Phosphopantothenate (R03018, EC 2.7.1.33). Catalysed by type I pantothenate kinase: coaA (ETEE_1926).
2) D-4'-Phosphopantothenate => (R)-4'-Phosphopantothenoyl-L-cysteine. CTP + D-4'-Phosphopantothenate + L-Cysteine <=> CMP + Diphosphate + (R)-4'-Phosphopantothenoyl-L-cysteine (R04231, EC 6.3.2.5). Catalysed by phosphopantothenoylcysteine decarboxylase / phosphopantothenate---cysteine ligase: coaBC (ETEE_1824).
3) (R)-4'-Phosphopantothenoyl-L-cysteine => Pantetheine 4'-phosphate. (R)-4'-Phosphopantothenoyl-L-cysteine <=> Pantetheine 4'-phosphate + CO2 (R03269, EC 4.1.1.36). Catalysed by phosphopantothenoylcysteine decarboxylase / phosphopantothenate---cysteine ligase: coaBC.
4) Pantetheine 4'-phosphate => Dephospho-CoA. ATP + Pantetheine 4'-phosphate <=> Diphosphate + Dephospho-CoA (R03035, EC 2.7.7.3). Catalysed by pantetheine-phosphate adenylyltransferase: coaD (ETEE_1830).
5) Dephospho-CoA => CoA. ATP + Dephospho-CoA <=> ADP + CoA (R00130, EC 2.7.1.24). Catalysed by dephospho-CoA kinase: coaE (ETEE_2417).

[Biotin biosynthesis, pimeloyl-ACP/CoA => biotin (module M00123, complete in this genome)]
1) Pimeloyl-[acyl-carrier protein] => 8-Amino-7-oxononanoate. Pimeloyl-[acyl-carrier protein] + L-Alanine <=> 8-Amino-7-oxononanoate + Acyl-carrier protein + CO2 (R10124, EC 2.3.1.47). Catalysed by 8-amino-7-oxononanoate synthase: bioF (ETEE_0643).
2) New starting compound: Pimeloyl-CoA => 8-Amino-7-oxononanoate. Pimeloyl-CoA + L-Alanine <=> 8-Amino-7-oxononanoate + CoA + CO2 (R03210, EC 2.3.1.47). Catalysed by 8-amino-7-oxononanoate synthase: bioF.
3) 8-Amino-7-oxononanoate => 7,8-Diaminononanoate. S-Adenosyl-L-methionine + 8-Amino-7-oxononanoate <=> S-Adenosyl-4-methylthio-2-oxobutanoate + 7,8-Diaminononanoate (R03231, EC 2.6.1.62). Catalysed by adenosylmethionine---8-amino-7-oxononanoate aminotransferase: bioA (ETEE_0645).
4) 7,8-Diaminononanoate => Dethiobiotin. ATP + 7,8-Diaminononanoate + CO2 <=> ADP + Orthophosphate + Dethiobiotin (R03182, EC 6.3.3.3). Catalysed by dethiobiotin synthetase: bioD (ETEE_0641), bioD (ETEE_3764).
5) Dethiobiotin => Biotin. Dethiobiotin + Sulfur donor + 2 S-Adenosyl-L-methionine + 2 e- + 2 H+ <=> Biotin + 2 L-Methionine + 2 5'-Deoxyadenosine (R01078, EC 2.8.1.6). Catalysed by biotin synthase: bioB (ETEE_0644).

[Molybdenum cofactor biosynthesis, GTP => molybdenum cofactor (module M00880, complete in this genome)]
1) GTP => (8S)-3',8-Cyclo-7,8-dihydroguanosine 5'-triphosphate. GTP + S-Adenosyl-L-methionine + Reduced acceptor <=> (8S)-3',8-Cyclo-7,8-dihydroguanosine 5'-triphosphate + 5'-Deoxyadenosine + L-Methionine + Acceptor (R09394, EC 4.1.99.22). Catalysed by GTP 3',8-cyclase: moaA (ETEE_0370).
2) (8S)-3',8-Cyclo-7,8-dihydroguanosine 5'-triphosphate => Precursor Z. (8S)-3',8-Cyclo-7,8-dihydroguanosine 5'-triphosphate + H2O <=> Precursor Z + Diphosphate (R11372, EC 4.6.1.17). Catalysed by cyclic pyranopterin monophosphate synthase: moaC (ETEE_0369).
3) Precursor Z => Molybdopterin. Precursor Z + 2 Thiocarboxy-[sulfur-carrier protein] <=> Molybdopterin + 2 Sulfur-carrier protein (R09395, EC 2.8.1.12). Catalysed by molybdopterin synthase catalytic subunit: moaE (ETEE_0367).
4) Molybdopterin => Adenylated molybdopterin. ATP + Molybdopterin <=> Diphosphate + Adenylated molybdopterin (R09726, EC 2.7.7.75). Catalysed by molybdopterin adenylyltransferase: mogA (ETEE_2336).
5) Adenylated molybdopterin => Molybdoenzyme molybdenum cofactor. Adenylated molybdopterin + Molybdate <=> Molybdoenzyme molybdenum cofactor + AMP + H2O (R09735, EC 2.10.1.1). Catalysed by molybdopterin molybdotransferase: moeA (ETEE_3103).

[Adenine ribonucleotide biosynthesis, IMP => ADP,ATP (module M00049, complete in this genome)]
1) IMP => N6-(1,2-Dicarboxyethyl)-AMP. GTP + IMP + L-Aspartate <=> GDP + Orthophosphate + N6-(1,2-Dicarboxyethyl)-AMP (R01135, EC 6.3.4.4). Catalysed by adenylosuccinate synthase: purA (ETEE_2113).
2) N6-(1,2-Dicarboxyethyl)-AMP => AMP. N6-(1,2-Dicarboxyethyl)-AMP <=> Fumarate + AMP (R01083, EC 4.3.2.2). Catalysed by adenylosuccinate lyase: purB (ETEE_0044).
3) AMP => ADP. ATP + AMP <=> 2 ADP (R00127, EC 2.7.4.3). Catalysed by adenylate kinase: adk (ETEE_2969).
4) ADP => ATP. ATP + NDP <=> ADP + Nucleoside triphosphate (R00331, EC 2.7.4.6). Catalysed by nucleoside-diphosphate kinase: ndk.

[C1-unit interconversion, prokaryotes (module M00140, complete in this genome)]
1) Tetrahydrofolate => 5,10-Methylenetetrahydrofolate. 5,10-Methylenetetrahydrofolate + Glycine + H2O <=> Tetrahydrofolate + L-Serine (R00945, EC 2.1.2.1). Catalysed by glycine hydroxymethyltransferase: glyA (ETEE_1041).
2) 5,10-Methylenetetrahydrofolate <=> 5,10-Methenyltetrahydrofolate. 5,10-Methylenetetrahydrofolate + NADP+ <=> 5,10-Methenyltetrahydrofolate + NADPH (R01220, EC 1.5.1.5). Catalysed by methylenetetrahydrofolate dehydrogenase (NADP+) / methenyltetrahydrofolate cyclohydrolase: folD (ETEE_0799).
3) 5,10-Methenyltetrahydrofolate <=> 10-Formyltetrahydrofolate. 5,10-Methenyltetrahydrofolate + H2O <=> 10-Formyltetrahydrofolate + H+ (R01655, EC 3.5.4.9). Catalysed by methylenetetrahydrofolate dehydrogenase (NADP+) / methenyltetrahydrofolate cyclohydrolase: folD.
4) 10-Formyltetrahydrofolate => Tetrahydrofolate. Tetrahydrofolate + Formate + ATP <=> ADP + Orthophosphate + 10-Formyltetrahydrofolate (R00943, EC 6.3.4.3). Catalysed by formate--tetrahydrofolate ligase: fhs (ETEE_3748).

[Lipoic acid biosynthesis, plants and bacteria, octanoyl-ACP => dihydrolipoyl-E2/H (module M00881, complete in this genome)]
1) Octanoyl-[acp] => [Lipoyl-carrier protein E2]-N6-octanoyl-L-lysine. Octanoyl-[acp] + Lipoyl-carrier protein E2 <=> [Lipoyl-carrier protein E2]-N6-octanoyl-L-lysine + Acyl-carrier protein (R12427, EC 2.3.1.181). Catalysed by lipoyl(octanoyl) transferase: lipB (ETEE_0750).
2) [Lipoyl-carrier protein E2]-N6-octanoyl-L-lysine => Enzyme N6-(dihydrolipoyl)lysine. [Lipoyl-carrier protein E2]-N6-octanoyl-L-lysine + [Fe-S] cluster scaffold protein carrying a [4Fe-4S]2+ cluster + 2 S-Adenosyl-L-methionine + 2 Reduced [2Fe-2S] ferredoxin + 8 H+ <=> Enzyme N6-(dihydrolipoyl)lysine + [Fe-S] cluster scaffold protein + 2 Hydrogen sulfide + 4 Fe2+ + 2 L-Methionine + 2 5'-Deoxyadenosine + 2 Oxidized [2Fe-2S] ferredoxin (R12423, EC 2.8.1.8). Catalysed by lipoyl synthase: lipA (ETEE_0751).
3) From the substrate of step 1: Octanoyl-[acp] => [Glycine cleavage system H]-N6-octanoyl-L-lysine. Octanoyl-[acp] + Glycine cleavage system H <=> [Glycine cleavage system H]-N6-octanoyl-L-lysine + Acyl-carrier protein (R12428, EC 2.3.1.181). Catalysed by lipoyl(octanoyl) transferase: lipB.
4) [Glycine cleavage system H]-N6-octanoyl-L-lysine => Dihydrolipoylprotein. [Glycine cleavage system H]-N6-octanoyl-L-lysine + [Fe-S] cluster scaffold protein carrying a [4Fe-4S]2+ cluster + 2 S-Adenosyl-L-methionine + 2 Reduced [2Fe-2S] ferredoxin + 8 H+ <=> Dihydrolipoylprotein + [Fe-S] cluster scaffold protein + 2 Hydrogen sulfide + 4 Fe2+ + 2 L-Methionine + 2 5'-Deoxyadenosine + 2 Oxidized [2Fe-2S] ferredoxin (R12424, EC 2.8.1.8). Catalysed by lipoyl synthase: lipA.

[Glutathione biosynthesis, glutamate => glutathione (module M00118, complete in this genome)]
1) L-Glutamate => gamma-L-Glutamyl-L-cysteine. ATP + L-Glutamate + L-Cysteine <=> ADP + Orthophosphate + gamma-L-Glutamyl-L-cysteine (R00894, EC 6.3.2.2). Catalysed by glutamate---cysteine ligase: gshA (ETEE_1076).
2) gamma-L-Glutamyl-L-cysteine => Glutathione. ATP + gamma-L-Glutamyl-L-cysteine + Glycine <=> ADP + Orthophosphate + Glutathione (R00497, EC 6.3.2.3). Catalysed by glutathione synthase: gshB (ETEE_2032).

[Cobalamin biosynthesis, anaerobic, uroporphyrinogen III => sirohydrochlorin => cobyrinate a,c-diamide (module M00924, partly present)]
1) Uroporphyrinogen III => Precorrin 2. Reaction R03194 (cysG, hemX), as in step 6 of module M00846.
2) Precorrin 2 => Sirohydrochlorin. Reaction R03947 (cysG), as in step 7 of module M00846.
3) Sirohydrochlorin => Cobalt-sirohydrochlorin. Sirohydrochlorin + Cobalt ion <=> Cobalt-sirohydrochlorin + 2 H+ (R05807, EC 4.99.1.3). Catalysed by sirohydrochlorin cobaltochelatase: cbiK (ETEE_4050).
4) Cobalt-sirohydrochlorin => Cobalt-factor III. Cobalt-sirohydrochlorin + S-Adenosyl-L-methionine <=> Cobalt-factor III + S-Adenosyl-L-homocysteine (R05808, EC 2.1.1.151). Catalysed by precorrin-2/cobalt-factor-2 C20-methyltransferase: ETEE_4049.
5) Cobalt-factor III => Cobalt-precorrin 4. S-Adenosyl-L-methionine + Cobalt-factor III + Reduced acceptor <=> S-Adenosyl-L-homocysteine + Cobalt-precorrin 4 + Acceptor (R11580, EC 2.1.1.272). Catalysed by precorrin-3B C17-methyltransferase / cobalt-factor III methyltransferase: cobJ (ETEE_4052).
6) Cobalt-precorrin 4 => Cobalt-precorrin 5A. Cobalt-precorrin 4 + S-Adenosyl-L-methionine <=> Cobalt-precorrin 5A + S-Adenosyl-L-homocysteine (R05810, EC 2.1.1.271). Catalysed by precorrin-4/cobalt-precorrin-4 C11-methyltransferase: cobM (ETEE_4054).
7) Cobalt-precorrin 5A => Cobalt-precorrin 5B. Cobalt-precorrin 5A + H2O <=> Cobalt-precorrin 5B + Acetaldehyde (R07772, EC 3.7.1.12). Catalysed by cobalt-precorrin 5A hydrolase: cbiG (ETEE_4053).
8) Cobalt-precorrin 5B => Cobalt-precorrin 6. Cobalt-precorrin 5B + S-Adenosyl-L-methionine <=> Cobalt-precorrin 6 + S-Adenosyl-L-homocysteine (R07773, EC 2.1.1.195). Catalysed by cobalt-precorrin-5B (C1)-methyltransferase: cbiD (ETEE_4057).
9) Cobalt-precorrin 6 => Cobalt-dihydro-precorrin 6. Cobalt-precorrin 6 + NADH + H+ <=> Cobalt-dihydro-precorrin 6 + NAD+ (R05812, EC 1.3.1.106). Catalysed by precorrin-6A/cobalt-precorrin-6A reductase: cobK (ETEE_4051).
10) Cobalt-dihydro-precorrin 6 => Cobalt-precorrin 7. Cobalt-dihydro-precorrin 6 + S-Adenosyl-L-methionine <=> Cobalt-precorrin 7 + S-Adenosyl-L-homocysteine + CO2 (R07774, EC 2.1.1.196). Catalysed by cobalt-precorrin-6B (C15)-methyltransferase: cbiT (ETEE_4055).
11) Cobalt-precorrin 7 => Cobalt-precorrin 8. Cobalt-precorrin 7 + S-Adenosyl-L-methionine <=> Cobalt-precorrin 8 + S-Adenosyl-L-homocysteine (R07775, EC 2.1.1.289). Catalysed by cobalt-precorrin-7 (C5)-methyltransferase: cbiE (ETEE_4056).
12) Cobalt-precorrin 8 <=> Cobyrinate (R05814, EC 5.4.99.60). Catalysed by precorrin-8X/cobalt-precorrin-8 methylmutase: cobH (ETEE_4058).
13) Cobyrinate => Cob(II)yrinate a,c diamide. Cobyrinate + 2 L-Glutamine + 2 ATP + 2 H2O <=> Cob(II)yrinate a,c diamide + 2 L-Glutamate + 2 ADP + 2 Orthophosphate (R05815, EC 6.3.5.11). Catalysed by cobyrinic acid a,c-diamide synthase: ETEE_4060.

[Pimeloyl-ACP biosynthesis, BioC-BioH pathway, malonyl-ACP => pimeloyl-ACP (module M00572, partly present)]
1) Malonyl-[acyl-carrier protein] => Malonyl-[acp] methyl ester. S-Adenosyl-L-methionine + Malonyl-[acyl-carrier protein] <=> S-Adenosyl-L-homocysteine + Malonyl-[acp] methyl ester (R09543, EC 2.1.1.197). Catalysed by malonyl-CoA O-methyltransferase: bioC (ETEE_0642).
2) Malonyl-[acp] methyl ester => 3-Ketoglutaryl-[acp] methyl ester. Malonyl-[acp] methyl ester + Malonyl-[acyl-carrier protein] <=> 3-Ketoglutaryl-[acp] methyl ester + CO2 + Acyl-carrier protein (R10115, EC 2.3.1.179, 2.3.1.41). Catalysed by 3-oxoacyl-[acyl-carrier-protein] synthase I: fabB (ETEE_0452), fabB (ETEE_2700); 3-oxoacyl-[acyl-carrier-protein] synthase II: fabF (ETEE_0087), fabF (ETEE_2697).
3) 3-Ketoglutaryl-[acp] methyl ester => 3-Hydroxyglutaryl-[acp] methyl ester. 3-Ketoglutaryl-[acp] methyl ester + NADPH + H+ <=> 3-Hydroxyglutaryl-[acp] methyl ester + NADP+ (R10116, EC 1.1.1.100). Catalysed by 3-oxoacyl-[acyl-carrier protein] reductase: ETEE_0089, ETEE_0433, ETEE_2698.
4) 3-Hydroxyglutaryl-[acp] methyl ester => Enoylglutaryl-[acp] methyl ester. 3-Hydroxyglutaryl-[acp] methyl ester <=> Enoylglutaryl-[acp] methyl ester + H2O (R10117, EC 4.2.1.59). Catalysed by 3-hydroxyacyl-[acyl-carrier-protein] dehydratase: fabZ (ETEE_2509).
5) Enoylglutaryl-[acp] methyl ester => Glutaryl-[acp] methyl ester. Reaction R10118. No gene is listed for this step.
6) Glutaryl-[acp] methyl ester => 3-Ketopimeloyl-[acp] methyl ester. Glutaryl-[acp] methyl ester + Malonyl-[acyl-carrier protein] <=> 3-Ketopimeloyl-[acp] methyl ester + CO2 + Acyl-carrier protein (R10119, EC 2.3.1.179, 2.3.1.41). Catalysed by 3-oxoacyl-[acyl-carrier-protein] synthase I: fabB; 3-oxoacyl-[acyl-carrier-protein] synthase II: fabF.
7) 3-Ketopimeloyl-[acp] methyl ester => 3-Hydroxypimeloyl-[acp] methyl ester. 3-Ketopimeloyl-[acp] methyl ester + NADPH + H+ <=> 3-Hydroxypimeloyl-[acp] methyl ester + NADP+ (R10120, EC 1.1.1.100). Catalysed by 3-oxoacyl-[acyl-carrier protein] reductase: ETEE_0089, ETEE_0433, ETEE_2698.
8) 3-Hydroxypimeloyl-[acp] methyl ester => Enoylpimeloyl-[acp] methyl ester. 3-Hydroxypimeloyl-[acp] methyl ester <=> Enoylpimeloyl-[acp] methyl ester + H2O (R10121, EC 4.2.1.59). Catalysed by 3-hydroxyacyl-[acyl-carrier-protein] dehydratase: fabZ.
9) Enoylpimeloyl-[acp] methyl ester => Pimeloyl-[acyl-carrier protein] methyl ester. Reaction R10122. No gene is listed for this step.
10) Pimeloyl-[acyl-carrier protein] methyl ester => Pimeloyl-[acyl-carrier protein]. Pimeloyl-[acyl-carrier protein] methyl ester + H2O <=> Pimeloyl-[acyl-carrier protein] + Methanol (R09725, EC 3.1.1.85). Catalysed by pimeloyl-[acyl-carrier protein] methyl ester esterase: bioH (ETEE_1514).

[Cobalamin biosynthesis, aerobic, uroporphyrinogen III => precorrin 2 => cobyrinate a,c-diamide (module M00925, partly present)]
1) Uroporphyrinogen III => Precorrin 2. Reaction R03194 (cysG, hemX), as in step 6 of module M00846.
2) Precorrin 2 => Precorrin 3A. S-Adenosyl-L-methionine + Precorrin 2 <=> S-Adenosyl-L-homocysteine + Precorrin 3A + H+ (R03948, EC 2.1.1.130). Catalysed by precorrin-2/cobalt-factor-2 C20-methyltransferase: ETEE_4049.
3) Precorrin 3A => Precorrin 3B. Reaction R05217. No gene is listed for this step.
4) Precorrin 3B => Precorrin 4. S-Adenosyl-L-methionine + Precorrin 3B <=> S-Adenosyl-L-homocysteine + Precorrin 4 (R05180, EC 2.1.1.131). Catalysed by precorrin-3B C17-methyltransferase / cobalt-factor III methyltransferase: cobJ.
5) Precorrin 4 => Precorrin 5. S-Adenosyl-L-methionine + Precorrin 4 <=> S-Adenosyl-L-homocysteine + Precorrin 5 (R05181, EC 2.1.1.133). Catalysed by precorrin-4/cobalt-precorrin-4 C11-methyltransferase: cobM.
6) Precorrin 5 => Precorrin 6X. Reaction R05219. No gene is listed for this step.
7) Precorrin 6X => Precorrin 6Y. Precorrin 6Y + NADP+ <=> Precorrin 6X + NADPH + H+ (R05150, EC 1.3.1.54). Catalysed by precorrin-6A/cobalt-precorrin-6A reductase: cobK.
8) Precorrin 6Y => Precorrin 8X. Reaction R05149. No gene is listed for this step.
9) Precorrin 8X <=> Hydrogenobyrinate (R05177, EC 5.4.99.61). Catalysed by precorrin-8X/cobalt-precorrin-8 methylmutase: cobH.
10) Hydrogenobyrinate => Hydrogenobyrinate a,c diamide. Hydrogenobyrinate + 2 L-Glutamine + 2 ATP + 2 H2O <=> Hydrogenobyrinate a,c diamide + 2 Orthophosphate + 2 L-Glutamate + 2 ADP (R05224, EC 6.3.5.9). Catalysed by cobyrinic acid a,c-diamide synthase: ETEE_4060.
11) Hydrogenobyrinate a,c diamide => Cob(II)yrinate a,c diamide. Hydrogenobyrinate a,c diamide + Cobalt ion + ATP + H2O <=> Cob(II)yrinate a,c diamide + Orthophosphate + ADP + H+ (R05227, EC 6.6.1.2). Catalysed by cobaltochelatase CobS: cobS (ETEE_p1093).

[Further reactions]
* Coproporphyrin III => Fe-coproporphyrin III. Fe-coproporphyrin III + 2 H+ <=> Coproporphyrin III + Fe2+ (R11329, EC 4.99.1.9). Catalysed by protoporphyrin/coproporphyrin ferrochelatase: hemH.
* Nicotinate D-ribonucleotide => Deamino-NAD+. ATP + Nicotinate D-ribonucleotide <=> Diphosphate + Deamino-NAD+ (R03005, EC 2.7.7.18). Catalysed by nicotinate-nucleotide adenylyltransferase: nadD (ETEE_0742).
* Deamino-NAD+ => NAD+. ATP + Deamino-NAD+ + L-Glutamine + H2O <=> AMP + Diphosphate + NAD+ + L-Glutamate (R00257, EC 6.3.5.1). Catalysed by NAD+ synthase (glutamine-hydrolysing): nadE (ETEE_2539).
* D-Fructose 6-phosphate => D-Mannose 6-phosphate. D-Mannose 6-phosphate <=> D-Fructose 6-phosphate (R00772, EC 5.3.1.8). Catalysed by mannose-6-phosphate isomerase: manA (ETEE_3754).
* D-Glucose 1-phosphate => UDP-glucose. UTP + D-Glucose 1-phosphate <=> Diphosphate + UDP-glucose (R00289, EC 2.7.7.9). Catalysed by UTP--glucose-1-phosphate uridylyltransferase: galU (ETEE_3144), galU (ETEE_3506).
* UDP-glucose => UDP-glucuronate. UDP-glucose + H2O + 2 NAD+ <=> UDP-glucuronate + 2 NADH + 2 H+ (R00286, EC 1.1.1.22). Catalysed by UDPglucose 6-dehydrogenase: ugd (ETEE_3146).
* beta-D-Glucuronoside => D-Glucuronate. H2O + beta-D-Glucuronoside <=> D-Glucuronate + Alcohol (R01478, EC 3.2.1.31). Catalysed by beta-glucuronidase: uidA (ETEE_1257).
* Thiamin monophosphate => Thiamine. Thiamin monophosphate + H2O <=> Thiamine + Orthophosphate (R02135, EC 3.1.3.1). Catalysed by alkaline phosphatase: phoA.
* 8-Amino-7-(carboxyamino)nonanoate => Dethiobiotin. 8-Amino-7-(carboxyamino)nonanoate + ATP <=> Dethiobiotin + ADP + Orthophosphate (R12934, EC 6.3.3.3). Catalysed by dethiobiotin synthetase: bioD.
* Chorismate => 4-Amino-4-deoxychorismate. Chorismate + L-Glutamine <=> 4-Amino-4-deoxychorismate + L-Glutamate (R01716, EC 2.6.1.85). Catalysed by para-aminobenzoate synthetase component II: pabA (ETEE_1477); para-aminobenzoate synthetase component I: pabB (ETEE_3885).
* 4-Amino-4-deoxychorismate => 4-Aminobenzoate. 4-Amino-4-deoxychorismate <=> 4-Aminobenzoate + Pyruvate (R05553, EC 4.1.3.38). Catalysed by 4-amino-4-deoxychorismate lyase: pabC (ETEE_0086).
* Phylloquinone => Phylloquinol. Phylloquinone + NADH + H+ <=> Phylloquinol + NAD+ (R03816, EC 1.6.5.2). Catalysed by NAD(P)H dehydrogenase (quinone): wrbA (ETEE_0366).
* GTP => 7,8-Dihydroneopterin 3'-triphosphate. GTP + H2O <=> 7,8-Dihydroneopterin 3'-triphosphate + Formate (R00424, EC 3.5.4.16). Catalysed by GTP cyclohydrolase IA: folE.
* 7,8-Dihydroneopterin 3'-triphosphate => 6-Pyruvoyltetrahydropterin. 7,8-Dihydroneopterin 3'-triphosphate <=> 6-Pyruvoyltetrahydropterin + Triphosphate (R04286, EC 4.2.3.12). Catalysed by 6-pyruvoyltetrahydropterin/6-carboxytetrahydropterin synthase: queD (ETEE_2991).
* 4-Methyl-5-(2-phosphooxyethyl)thiazole + 4-Amino-5-hydroxymethyl-2-methylpyrimidine diphosphate => Thiamin monophosphate. 4-Amino-5-hydroxymethyl-2-methylpyrimidine diphosphate + 4-Methyl-5-(2-phosphooxyethyl)thiazole <=> Diphosphate + Thiamin monophosphate (R03223, EC 2.5.1.3). Catalysed by thiamine-phosphate pyrophosphorylase: thiE.
* Menaquinone => Menaquinol. Menaquinone + H+ + NADH <=> Menaquinol + NAD+ (R02964, EC 1.6.5.2). Catalysed by NAD(P)H dehydrogenase (quinone): wrbA.
* NAD+ => NADP+. ATP + NAD+ <=> ADP + NADP+ (R00104, EC 2.7.1.23). Catalysed by NAD+ kinase: ppnK (ETEE_0905).
* Dihydrofolate <=> Folate. Dihydrofolate + NAD+ <=> Folate + NADH + H+ (R02235, EC 1.5.1.3). Catalysed by dihydrofolate reductase: folA.
* Folate => Tetrahydrofolate. Tetrahydrofolate + 2 NAD+ <=> Folate + 2 NADH + 2 H+ (R00937, EC 1.5.1.3). Catalysed by dihydrofolate reductase: folA.
* Tetrahydrofolate <=> THF-L-glutamate. ATP + Tetrahydrofolate + L-Glutamate <=> ADP + Orthophosphate + THF-L-glutamate (R00942, EC 6.3.2.17). Catalysed by dihydrofolate synthase / folylpolyglutamate synthase: folC.
* Folate => Tetrahydrofolate. Tetrahydrofolate + 2 NADP+ <=> Folate + 2 NADPH + 2 H+ (R00940, EC 1.5.1.3). Catalysed by dihydrofolate reductase: folA.
* Dihydrofolate <=> Folate. Dihydrofolate + NADP+ <=> Folate + NADPH + H+ (R02236, EC 1.5.1.3). Catalysed by dihydrofolate reductase: folA.
* UDP-glucuronate <=> UDP-D-galacturonate (R01385, EC 5.1.3.6). Catalysed by UDP-glucuronate 4-epimerase: ETEE_3147.
* 4-Amino-5-hydroxymethyl-2-methylpyrimidine => 4-Amino-2-methyl-5-(phosphooxymethyl)pyrimidine. ATP + 4-Amino-5-hydroxymethyl-2-methylpyrimidine <=> ADP + 4-Amino-2-methyl-5-(phosphooxymethyl)pyrimidine (R03471, EC 2.7.1.49). Catalysed by hydroxymethylpyrimidine/phosphomethylpyrimidine kinase: thiD.
* 5-(2-Hydroxyethyl)-4-methylthiazole => 4-Methyl-5-(2-phosphooxyethyl)thiazole. ATP + 5-(2-Hydroxyethyl)-4-methylthiazole <=> ADP + 4-Methyl-5-(2-phosphooxyethyl)thiazole (R04448, EC 2.7.1.50). Catalysed by hydroxyethylthiazole kinase: thiM (ETEE_2998).
* Enzyme N6-(dihydrolipoyl)lysine <=> Enzyme N6-(lipoyl)lysine. Enzyme N6-(dihydrolipoyl)lysine + NAD+ <=> Enzyme N6-(lipoyl)lysine + NADH + H+ (R07618, EC 1.8.1.4). Catalysed by dihydrolipoyl dehydrogenase: lpd (ETEE_1697), ETEE_2429.
* Pyridoxal <=> Pyridoxal phosphate. ATP + Pyridoxal <=> ADP + Pyridoxal phosphate (R00174, EC 2.7.1.35). Catalysed by pyridoxine kinase: pdxK (ETEE_3736).
* L-Methionine => S-Adenosyl-L-methionine. Orthophosphate + Diphosphate + S-Adenosyl-L-methionine <=> ATP + L-Methionine + H2O (R00177, EC 2.5.1.6). Catalysed by S-adenosylmethionine synthetase: metK (ETEE_1195).
* Nicotinamide => Nicotinate. Nicotinamide + H2O <=> Nicotinate + Ammonia (R01268, EC 3.5.1.19). Catalysed by nicotinamidase/pyrazinamidase: pncA (ETEE_3491).
* Nicotinate => Nicotinate D-ribonucleotide. Nicotinate D-ribonucleotide + Diphosphate + ADP + Orthophosphate <=> Nicotinate + 5-Phospho-alpha-D-ribose 1-diphosphate + ATP + H2O + H+ (R01724, EC 6.3.4.21). Catalysed by nicotinate phosphoribosyltransferase: pncB (ETEE_3187).
* Cob(I)alamin => Cobamide coenzyme. ATP + Cob(I)alamin <=> Triphosphate + Cobamide coenzyme (R01492, EC 2.5.1.17). Catalysed by cob(I)alamin adenosyltransferase: cobO.
* Pyridoxine <=> Pyridoxine phosphate. ATP + Pyridoxine <=> ADP + Pyridoxine phosphate (R01909, EC 2.7.1.35). Catalysed by pyridoxine kinase: pdxK.
* L-Cysteine => [Enzyme]-S-sulfanylcysteine. [Enzyme]-cysteine + L-Cysteine <=> [Enzyme]-S-sulfanylcysteine + L-Alanine (R07460, EC 2.8.1.7). Catalysed by cysteine desulfurase: iscS (ETEE_1035).
* Octanoic acid => [Lipoyl-carrier protein E2]-N6-octanoyl-L-lysine. ATP + Octanoic acid + Lipoyl-carrier protein E2 <=> [Lipoyl-carrier protein E2]-N6-octanoyl-L-lysine + AMP + Diphosphate (R12429, EC 6.3.1.20). Catalysed by lipoate---protein ligase: lplA (ETEE_3848).
* 7,8-Dihydrobiopterin => Tetrahydrobiopterin. Tetrahydrobiopterin + NADP+ <=> 7,8-Dihydrobiopterin + NADPH + H+ (R11765, EC 1.5.1.3). Catalysed by dihydrofolate reductase: folA.
* THF-polyglutamate <=> THF-polyglutamate. ATP + THF-polyglutamate(n) + L-Glutamate <=> ADP + Orthophosphate + THF-polyglutamate(n+1) (R04241, EC 6.3.2.17). Catalysed by dihydrofolate synthase / folylpolyglutamate synthase: folC.

[Other genes on the map]
* ETEE_2177: SCP-2 sterol transfer family protein [K24843]

[Modules complete in this genome]
* Riboflavin biosynthesis, plants and bacteria, GTP => riboflavin/FMN/FAD (M00125)
* Tetrahydrofolate biosynthesis, GTP => THF (M00126)
* Thiamine biosynthesis, prokaryotes, AIR (+ DXP/tyrosine) => TMP/TPP (M00127)
* Adenine ribonucleotide biosynthesis, IMP => ADP,ATP (M00049)
* De novo pyrimidine biosynthesis, glutamine (+ PRPP) => UMP (M00051)
* Pyrimidine ribonucleotide biosynthesis, UMP => UDP/UTP,CDP/CTP (M00052)
* C1-unit interconversion, prokaryotes (M00140)
* Menaquinone biosynthesis, chorismate (+ polyprenyl-PP) => menaquinol (M00116)
* Ubiquinone biosynthesis, prokaryotes, chorismate (+ polyprenyl-PP) => ubiquinol (M00117)
* Glutathione biosynthesis, glutamate => glutathione (M00118)
* Pantothenate biosynthesis, valine/L-aspartate => pantothenate (M00119)
* Coenzyme A biosynthesis, pantothenate => CoA (M00120)
* Heme biosynthesis, plants and bacteria, glutamate => heme (M00121)
* Cobalamin biosynthesis, cobyrinate a,c-diamide => cobalamin (M00122)
* Biotin biosynthesis, pimeloyl-ACP/CoA => biotin (M00123)
* Pyridoxal phosphate biosynthesis, erythrose-4P => pyridoxal-P (M00124)
* Siroheme biosynthesis, glutamyl-tRNA => siroheme (M00846)
* Lipoic acid biosynthesis, plants and bacteria, octanoyl-ACP => dihydrolipoyl-E2/H (M00881)
* Molybdenum cofactor biosynthesis, GTP => molybdenum cofactor (M00880)
* Ubiquinone biosynthesis, O2-independent, prokaryotes, chorismate (+ polyprenyl-PP) => ubiquinol (M00989)
